Folate Metabolism in Corynebacterium glutamicum ATCC 13032
Subsystem of iCW773 (HanhanXioyoge/ECOMAP), a genome-scale metabolic model of Corynebacterium glutamicum ATCC 13032. It holds 8 reactions and 5 genes.

1. 5FTHFC, EC 6.3.3.2
   5-Formyltetrahydrofolate + ATP => ADP + Phosphate + 5,10-Methylenetetrahydrofolate  (cytosol)
   Genes: cg1003

2. Methylenetetrahydrofolate dehydrogenase (NADP), EC 1.5.1.5
   NADP+ + 5,10-Methylenetetrahydrofolate <=> NADPH + 5,10-Methenyltetrahydrofolate  (cytosol)
   Genes: cg0750

3. Methenyltetrahydrofolate cyclohydrolase, EC 1.5.1.15, 3.5.4.9
   H2O + 5,10-Methenyltetrahydrofolate <=> H+ + 10-Formyltetrahydrofolate  (cytosol)
   Genes: cg0750

4. Formyltetrahydrofolate deformylase, EC 3.5.1.10
   H2O + 10-Formyltetrahydrofolate => H+ + 5,6,7,8-Tetrahydrofolate + Formate  (cytosol)
   Genes: cg0457

5. Glycine Cleavage System, EC 1.4.4.2, 1.8.1.4, 2.1.2.10
   NAD+ + Glycine + 5,6,7,8-Tetrahydrofolate => NADH + CO2 + Ammonium + 5,10-Methylenetetrahydrofolate  (cytosol)

6. 5,10-methylenetetrahydrofolate reductase (NADH), EC 1.5.1.20
   NADH + 2 H+ + 5,10-Methylenetetrahydrofolate => NAD+ + 5-Methyltetrahydrofolate  (cytosol)
   Genes: cg2383

7. TMDS2, EC 2.1.1.148
   H+ + NADPH + 5,10-Methylenetetrahydrofolate + dUMP => 5,6,7,8-Tetrahydrofolate + NADP+ + dTMP  (cytosol)
   Genes: cg2162

8. Aminomethyltransferase, EC 2.1.2.10
   5-Formyltetrahydrofolate + H+ => 5,10-Methenyltetrahydrofolate + H2O  (cytosol)
   Genes: cg1003